Sulfur cycle - Pseudomonas yamanorum
KEGG pathway pym01320
Organism: Pseudomonas yamanorum (Prokaryotes > Bacteria > other Gammaproteobacteria > Pseudomonas)
Projected from a reference pathway through KEGG orthologs, so not all of it need apply to this organism.
Class: Pathway map

Sulfur is one of the six most common chemical elements CHNOPS that constitute living organisms. This map shows a biogeochemical cycle of sulfur compounds and how different microorganisms are responsible for chemical transformations under different environments including atmospheric, hydrospheric and lithospheric environments. Details of chemical reactions and responsible enzymes are shown in map00920 for Sulfur metabolism. Here chemical transformations are represented by KEGG modules, including sulfur reduction from elemental sulfur to hydrogen sulfide by sulfur-reducing bacteria and archaea, sulfide oxidation from hydrogen sulfide to elemental sulfur by sulfur-oxidizing phototrophs, sulfur oxidataion from thiosulfate to sulfate by sulfur-oxidizing chemotrophs, dissimilatory sulfate reduction by sulfate-reducing bacteria and archaea, and assimilatory sulfate reduction by both prokaryotes and eukaryotes excluding animals.

Assimilatory sulfate reduction, sulfate => H2S (module M00176, complete in this genome):
1. Sulfate => Adenylyl sulfate. ATP + Sulfate <=> Diphosphate + Adenylyl sulfate (R00529, EC 2.7.7.4). Catalysed by bifunctional enzyme CysN/CysC: AK972_5005; sulfate adenylyltransferase subunit 2: AK972_5006.
2. Adenylyl sulfate => 3'-Phosphoadenylyl sulfate. ATP + Adenylyl sulfate <=> ADP + 3'-Phosphoadenylyl sulfate (R00509, EC 2.7.1.25). Catalysed by bifunctional enzyme CysN/CysC: AK972_5005.
3. 3'-Phosphoadenylyl sulfate => Sulfite. Thioredoxin + 3'-Phosphoadenylyl sulfate <=> Thioredoxin disulfide + Sulfite + Adenosine 3',5'-bisphosphate (R02021, EC 1.8.4.8). Catalysed by phosphoadenosine phosphosulfate reductase: AK972_4350.
4. Sulfite => Hydrogen sulfide. Hydrogen sulfide + 3 NADP+ + 3 H2O <=> Sulfite + 3 NADPH + 3 H+ (R00858, EC 1.8.1.2). Catalysed by sulfite reductase (NADPH) flavoprotein alpha-component: AK972_0658; sulfite reductase (NADPH) hemoprotein beta-component: AK972_2426.

Further reactions:
Thiosulfate => Tetrathionate. 2 Thiosulfate + 2 Ferricytochrome c <=> Tetrathionate + 2 Ferrocytochrome c (R00029, EC 1.8.2.2). Catalysed by thiosulfate dehydrogenase: AK972_0895, AK972_3033.
Hydrogen sulfide => L-Cysteine. O-Acetyl-L-serine + Hydrogen sulfide <=> L-Cysteine + Acetate (R00897, EC 2.5.1.47). Catalysed by cysteine synthase: AK972_4333, AK972_4430, AK972_4649.

Modules complete in this genome:
Cysteine biosynthesis, serine => cysteine (M00021)
Assimilatory sulfate reduction, sulfate => H2S (M00176)
